Pathway: Sulfur cycle - Mycobacterium tuberculosis KZN 1435
KEGG pathway mtb01320
Organism: Mycobacterium tuberculosis KZN 1435 (Prokaryotes > Bacteria > Actinomycetota > Mycobacterium)
The steps and any description are KEGG's general ones. This genome's genes are matched to them by orthology.
Class: Pathway map

Sulfur is one of the six most common chemical elements CHNOPS that constitute living organisms. This map shows a biogeochemical cycle of sulfur compounds and how different microorganisms are responsible for chemical transformations under different environments including atmospheric, hydrospheric and lithospheric environments. Details of chemical reactions and responsible enzymes are shown in map00920 for Sulfur metabolism. Here chemical transformations are represented by KEGG modules, including sulfur reduction from elemental sulfur to hydrogen sulfide by sulfur-reducing bacteria and archaea, sulfide oxidation from hydrogen sulfide to elemental sulfur by sulfur-oxidizing phototrophs, sulfur oxidataion from thiosulfate to sulfate by sulfur-oxidizing chemotrophs, dissimilatory sulfate reduction by sulfate-reducing bacteria and archaea, and assimilatory sulfate reduction by both prokaryotes and eukaryotes excluding animals.

Assimilatory sulfate reduction, sulfate => H2S (module M00176, complete in this genome)
Step 1: Sulfate => Adenylyl sulfate. ATP + Sulfate <=> Diphosphate + Adenylyl sulfate (R00529, EC 2.7.7.4). Catalysed by bifunctional enzyme CysN/CysC: TBMG_02695; sulfate adenylyltransferase subunit 2: TBMG_02696.
Step 2: Adenylyl sulfate => 3'-Phosphoadenylyl sulfate. ATP + Adenylyl sulfate <=> ADP + 3'-Phosphoadenylyl sulfate (R00509, EC 2.7.1.25). Catalysed by bifunctional enzyme CysN/CysC: TBMG_02695.
Step 3: 3'-Phosphoadenylyl sulfate => Sulfite. Thioredoxin + 3'-Phosphoadenylyl sulfate <=> Thioredoxin disulfide + Sulfite + Adenosine 3',5'-bisphosphate (R02021, EC 1.8.4.8). Catalysed by phosphoadenosine phosphosulfate reductase: TBMG_01583.
Step 4: Sulfite => Hydrogen sulfide. Hydrogen sulfide + 6 Oxidized ferredoxin + 3 H2O <=> Sulfite + 6 Reduced ferredoxin + 6 H+ (R00859, EC 1.8.7.1). Catalysed by sulfite reductase (ferredoxin): TBMG_01584.

Further reactions
- Hydrogen sulfide => L-Cysteine. O-Acetyl-L-serine + Hydrogen sulfide <=> L-Cysteine + Acetate (R00897, EC 2.5.1.47). Catalysed by cysteine synthase: TBMG_01644, TBMG_03726.

Modules complete in this genome
- Cysteine biosynthesis, serine => cysteine (M00021)
- Assimilatory sulfate reduction, sulfate => H2S (M00176)
